combined_model (LewisLabUCSD/celegans_reconciliation): Transport (part 1 of 2)
Organism: an organism or community that the file does not name
442 reactions and 16 genes.

reaction | equation | compartment | EC | gene rule | PMID
TCM5004: Isovaleryl-CoA transport | Isovaleryl-CoA [cytosol] ⇌ Isovaleryl-CoA [mitochondrion] | several | - | TBD | -
TCE5016: gluconate transport | D-Gluconate [extracellular space] ⇌ D-Gluconate [cytosol] | several | - | ND | -
TCE5017: thiamine uptake | Thiamin [extracellular space] ⇌ Thiamin [cytosol] | several | - | TBD | -
TCM0107: Thiamin transport | Thiamin [cytosol] → Thiamin [mitochondrion] | several | - | ND | -
TCM5018: thiamine transport to mitochondria | Thiamine diphosphate [cytosol] → Thiamine diphosphate [mitochondrion] | several | - | ND | -
TCE5020: riboflavin transport in via proton symport | Riboflavin [extracellular space] → Riboflavin [cytosol] | several | - | rft-1 or rft-2 | -
TCM1044: Riboflavin transport | Riboflavin [cytosol] ⇌ Riboflavin [mitochondrion] | several | - | ND | -
TCE5021: 2-hydroxyglutarate transport | (S)-2-Hydroxyglutarate [cytosol] ⇌ (S)-2-Hydroxyglutarate [extracellular space] | several | - | TBD | -
TCE5022: sedoheptulose transport | sedoheptulose [cytosol] ⇌ sedoheptulose [extracellular space] | several | - | ND | -
TCE5023: molybdate transport | ATP [cytosol] + H2O [cytosol] + Molybdate [extracellular space] → ADP [cytosol] + H+ [cytosol] + Phosphate [cytosol] + Molybdate [cytosol] | several | - | ND | -
TCE5024: beta carotene transport | beta-Carotene [cytosol] ⇌ beta-Carotene [extracellular space] | several | - | ND | -
TCE5031: transport of N-acetyl ornithine | N-acetyl-L-ornithine [extracellular space] → N-acetyl-L-ornithine [cytosol] | several | - | ND | -
TCE5075: 2-Hydroxyphenylacetate transport | 2-Hydroxyphenylacetate [cytosol] → 2-Hydroxyphenylacetate [extracellular space] | several | - | ND | -
TCE5076: Phenethylamine transport | Phenethylamine [cytosol] → Phenethylamine [extracellular space] | several | - | ND | -
TCE5077: 2-Phenylacetamide transport | 2-Phenylacetamide [cytosol] → 2-Phenylacetamide [extracellular space] | several | - | ND | -
TCE5078: 2-Hydroxy-3-phenylpropenoate transport | enol-Phenylpyruvate [cytosol] → enol-Phenylpyruvate [extracellular space] | several | - | ND | -
TCM5032: all-trans-Nonaprenyl diphosphate transport into mitochondria | all-trans-Nonaprenyl diphosphate [cytosol] ⇌ all-trans-Nonaprenyl diphosphate [mitochondrion] | several | - | ND | -
TCE5035: propionate transport into and out of cytosol | Propionate (n-C3:0) [extracellular space] ⇌ Propionate (n-C3:0) [cytosol] | several | - | ND | -
TCM5034: propionate transfer between mitochondria and cytosol | Propionate (n-C3:0) [cytosol] ⇌ Propionate (n-C3:0) [mitochondrion] | several | - | ND | -
TCE5036: hydroxide transport | hydroxide ion [cytosol] ⇌ hydroxide ion [extracellular space] | several | - | NA | -
TCE0709: 5-Formyltetrahydrofolate and hydroxide ion transport | hydroxide ion [cytosol] + 5-Formyltetrahydrofolate [extracellular space] ⇌ hydroxide ion [extracellular space] + 5-Formyltetrahydrofolate [cytosol] | several | - | ND | -
TCE0621: 5,6,7,8-Tetrahydrofolate and hydroxide ion transport | hydroxide ion [cytosol] + 5,6,7,8-Tetrahydrofolate [extracellular space] ⇌ 5,6,7,8-Tetrahydrofolate [cytosol] + hydroxide ion [extracellular space] | several | - | ND | -
TCM1290: 5,6,7,8-Tetrahydrofolate transport | 5,6,7,8-Tetrahydrofolate [cytosol] ⇌ 5,6,7,8-Tetrahydrofolate [mitochondrion] | several | - | ND | -
TCM5037: Bacterial ubiquinone transport (cytosol/mitochondria) | Ubiquinone-8 [cytosol] ⇌ Ubiquinone-8 [mitochondrion] | several | - | TBD | -
TCE5038: cellobiose transport | Cellobiose [cytosol] ⇌ Cellobiose [extracellular space] | several | - | ND | -
TCE5040: cholestenoate transport | 7alpha-Hydroxy-3-oxo-4-cholestenoate [extracellular space] ⇌ 7alpha-Hydroxy-3-oxo-4-cholestenoate [cytosol] | several | - | ND | -
TCM5040: cholestenoate transport (cytosol/mitochondria) | 7alpha-Hydroxy-3-oxo-4-cholestenoate [cytosol] ⇌ 7alpha-Hydroxy-3-oxo-4-cholestenoate [mitochondrion] | several | - | ND | -
TCE5041: Lactose transport via proton symport | Lactose [extracellular space] ⇌ Lactose [cytosol] | several | - | ND | -
TCE5042: glucuronic acid transport | D-Glucuronate [extracellular space] ⇌ D-Glucuronate [cytosol] | several | - | ND | -
TCE5043: glucaric acid transport | D-Glucarate [extracellular space] ⇌ D-Glucarate [cytosol] | several | - | ND | -
TCE5045: glycolate transport via proton symport, reversible | glycolate [extracellular space] ⇌ glycolate [cytosol] | several | - | ND | -
TCE5046: trimethylamine transport | trimethylamine [extracellular space] ⇌ trimethylamine [cytosol] | several | - | ND | -
TCM5047: atp transport into mitochondria | ATP [cytosol] + Phosphate [mitochondrion] → Phosphate [cytosol] + ATP [mitochondrion] | several | - | ND | -
TCM5060: methylglyoxal transport | Methylglyoxal [cytosol] → Methylglyoxal [mitochondrion] | several | - | TBD | -
TCM5061: iron transport (cytosol/mitochondria) | Fe3+ [cytosol] ⇌ Fe3+ [mitochondrion] | several | - | ND | -
TCM5062: D-3-Amino-isobutanoate transport (cytosol/mitochondria) | D-3-Amino-isobutanoate [cytosol] ⇌ D-3-Amino-isobutanoate [mitochondrion] | several | - | ND | -
TCE5063: propanediol transport | Propylene glycol [extracellular space] ⇌ Propylene glycol [cytosol] | several | - | ND | -
TCM5064: Trimethyl lysine transport to mitochondria | N6,N6,N6-Trimethyl-L-lysine [cytosol] ⇌ N6,N6,N6-Trimethyl-L-lysine [mitochondrion] | several | - | TBD | -
TCM5065: 3-hydroxy trimethyl lysine transport from mitochondria | 3-Hydroxy-N6,N6,N6-trimethyl-L-lysine [cytosol] ⇌ 3-Hydroxy-N6,N6,N6-trimethyl-L-lysine [mitochondrion] | several | - | TBD | -
TCE5066: selenite transport | Selenite [cytosol] ⇌ Selenite [extracellular space] | several | - | TBD | -
TCM5067: L-sulfolactate transport | L-sulfolactate [cytosol] ⇌ L-sulfolactate [mitochondrion] | several | - | ND | -
TCE5504: L-sulfolactate transport (cytosol to extracellular) | L-sulfolactate [cytosol] → L-sulfolactate [extracellular space] | several | - | ND | -
TCE5069: Selenocysteine transport | Selenocysteine [cytosol] ⇌ Selenocysteine [extracellular space] | several | - | ND | -
TCE5070: FMN transport into cytoplasm | FMN [extracellular space] → FMN [cytosol] | several | - | ND | -
TCE5071: L-allo-threonine transport | L-Allo-threonine [cytosol] ⇌ L-Allo-threonine [extracellular space] | several | - | ND | -
TCE5072: Selenomethionine transport | L-Selenomethionine [extracellular space] → L-Selenomethionine [cytosol] | several | - | ND | -
TCE5073: 1-Acyl-sn-glycero-3-phosphoglycerol transport | 1-Acyl-sn-glycero-3-phosphoglycerol [extracellular space] → 1-Acyl-sn-glycero-3-phosphoglycerol [cytosol] | several | - | ND | -
TCE5074: 1-Acyl-sn-glycero-3-phosphoserine transport | 1-Acyl-sn-glycero-3-phosphoserine [extracellular space] → 1-Acyl-sn-glycero-3-phosphoserine [cytosol] | several | - | ND | -
TCE5079: Bacterial ubiquinone uptake | Ubiquinone-8 [cytosol] ⇌ Ubiquinone-8 [extracellular space] | several | - | TBD | -
TCE5080: N-acetylglucosamine uptake | N-Acetyl-D-glucosamine [cytosol] ⇌ N-Acetyl-D-glucosamine [extracellular space] | several | - | TBD | -
TCE5505: proton transport | H+ [cytosol] ⇌ H+ [extracellular space] | several | - | NA | -
TCE5082: Trehalose transport | Trehalose [cytosol] ⇌ Trehalose [extracellular space] | several | - | TBD | -
TCE5083: xanthurenate transport | Xanthurenic acid [cytosol] ⇌ Xanthurenic acid [extracellular space] | several | - | ND | -
TCE5084: folate transport | Folate [cytosol] ⇌ Folate [extracellular space] | several | - | folt-1 | -
TCE5085: glucose transport | D-Glucose [cytosol] ⇌ D-Glucose [extracellular space] | several | - | fgt-1 | -
TCE7728: Indole-3-acetate transport | Indole-3-acetate [cytosol] ⇌ Indole-3-acetate [extracellular space] | several | - | ND | -
TCE9072: Stachyose transport | Stachyose [cytosol] ⇌ Stachyose [extracellular space] | several | - | ND | -
TCE7666: Methylhistamine transport | N-Methylhistamine [cytosol] ⇌ N-Methylhistamine [extracellular space] | several | - | ND | -
TCE7572: 5-Hydroxyindoleacetate transport | 5-Hydroxyindoleacetate [cytosol] ⇌ 5-Hydroxyindoleacetate [extracellular space] | several | - | ND | -
TCE6001: testosterone transport | Testosterone [cytosol] ⇌ Testosterone [extracellular space] | several | - | ND | -
TCE6002: N-acetylgalactosamine transport | N-Acetyl-D-galactosamine [cytosol] ⇌ N-Acetyl-D-galactosamine [extracellular space] | several | - | ND | -
TCE1189: L-Histidine transport | L-Histidine [extracellular space] ⇌ L-Histidine [cytosol] | several | - | ND | -
TCM1054: L-Histidine transport | L-Histidine [mitochondrion] ⇌ L-Histidine [cytosol] | several | - | ND | -
TCE1182: Phosphate transport | Phosphate [extracellular space] ⇌ Phosphate [cytosol] | several | - | ND | -
TCE1186: Fumarate transport | Fumarate [extracellular space] ⇌ Fumarate [cytosol] | several | - | ND | -
TCM0118: Thiosulfate and Fumarate transport | Fumarate [cytosol] + Thiosulfate [mitochondrion] ⇌ Fumarate [mitochondrion] + Thiosulfate [cytosol] | several | - | ND | -
TCM0207: Phosphate and Fumarate transport | Phosphate [mitochondrion] + Fumarate [cytosol] ⇌ Phosphate [cytosol] + Fumarate [mitochondrion] | several | - | ND | -
TCM0139: Sulfite and Fumarate transport | Fumarate [cytosol] + Sulfite [mitochondrion] ⇌ Fumarate [mitochondrion] + Sulfite [cytosol] | several | - | ND | -
TCM0181: Fumarate and Sulfate transport | Fumarate [cytosol] + Sulfate [mitochondrion] ⇌ Fumarate [mitochondrion] + Sulfate [cytosol] | several | - | ND | -
TCM1043: Succinate and Fumarate transport | Fumarate [mitochondrion] + Succinate [cytosol] → Succinate [mitochondrion] + Fumarate [cytosol] | several | - | ND | -
TCM1071: Mixed transport | Fumarate [cytosol] + FADH2 [mitochondrion] → FAD [mitochondrion] + Succinate [cytosol] | several | - | ND | -
TCE1159: Succinate transport | Succinate [extracellular space] ⇌ Succinate [cytosol] | several | - | ND | -
TCM1045: Succinate and L-Malate transport | Succinate [mitochondrion] + L-Malate [cytosol] ⇌ L-Malate [mitochondrion] + Succinate [cytosol] | several | - | ND | -
TCM0217: Sulfite and L-Malate transport | Sulfite [mitochondrion] + L-Malate [cytosol] ⇌ L-Malate [mitochondrion] + Sulfite [cytosol] | several | - | ND | -
TCM0212: Thiosulfate and L-Malate transport | Thiosulfate [mitochondrion] + L-Malate [cytosol] ⇌ L-Malate [mitochondrion] + Thiosulfate [cytosol] | several | - | ND | -
TCM1282: Phosphate and L-Malate transport | Phosphate [mitochondrion] + L-Malate [cytosol] ⇌ Phosphate [cytosol] + L-Malate [mitochondrion] | several | - | ND | -
TCM1285: L-Malate and Citrate transport | Citrate [cytosol] + L-Malate [mitochondrion] ⇌ Citrate [mitochondrion] + L-Malate [cytosol] | several | - | ND | -
TCM1277: Phosphoenolpyruvate and Citrate transport | Citrate [cytosol] + Phosphoenolpyruvate [mitochondrion] ⇌ Phosphoenolpyruvate [cytosol] + Citrate [mitochondrion] | several | - | ND | -
TCM1047: Isocitrate and Citrate transport | Citrate [cytosol] + Isocitrate [mitochondrion] ⇌ Citrate [mitochondrion] + Isocitrate [cytosol] | several | - | ND | -
TCE1161: L-Malate transport | L-Malate [extracellular space] ⇌ L-Malate [cytosol] | several | - | ND | -
TCM0201: L-Malate and Sulfate transport | L-Malate [cytosol] + Sulfate [mitochondrion] ⇌ L-Malate [mitochondrion] + Sulfate [cytosol] | several | - | ND | -
TCM0109: 2-Oxoglutarate and L-Malate transport | 2-Oxoglutarate [mitochondrion] + L-Malate [cytosol] ⇌ 2-Oxoglutarate [cytosol] + L-Malate [mitochondrion] | several | - | ND | -
TCM5510: 2-oxoadipate shuttle (cytosol/mitochondria) | 2-Oxoglutarate [mitochondrion] + 2-Oxoadipate [cytosol] ⇌ 2-Oxoglutarate [cytosol] + 2-Oxoadipate [mitochondrion] | several | - | ND | -
TCM1073: 2-Oxoadipate transport | 2-Oxoadipate [mitochondrion] → 2-Oxoadipate [cytosol] | several | - | ND | -
TCE1121: 2-Oxoglutarate transport | 2-Oxoglutarate [extracellular space] ⇌ 2-Oxoglutarate [cytosol] | several | - | ND | -
TCE0486: Sodium and Sulfate transport | 2 Sodium [extracellular space] + Sulfate [extracellular space] ⇌ Sulfate [cytosol] + 2 Sodium [cytosol] | several | - | ND | -
TCE0622: Sodium and Sulfate transport | 3 Sodium [extracellular space] + Sulfate [extracellular space] ⇌ Sulfate [cytosol] + 3 Sodium [cytosol] | several | - | ND | -
TCE0673: Thiosulfate and Sodium transport | 3 Sodium [extracellular space] + Thiosulfate [extracellular space] ⇌ Thiosulfate [cytosol] + 3 Sodium [cytosol] | several | - | ND | -
TCM0104: Succinate and Phosphate transport | Phosphate [mitochondrion] + Succinate [cytosol] ⇌ Phosphate [cytosol] + Succinate [mitochondrion] | several | - | ND | -
TCE1184: L-Lysine transport | L-Lysine [extracellular space] ⇌ L-Lysine [cytosol] | several | - | ND | -
TCM0089: L-Lysine transport | L-Lysine [cytosol] ⇌ L-Lysine [mitochondrion] | several | - | ND | -
TCE1185: Xanthine transport | Xanthine [extracellular space] ⇌ Xanthine [cytosol] | several | - | ND | -
TCM0214: dATP and ADP transport | ADP [mitochondrion] + dATP [cytosol] → ADP [cytosol] + dATP [mitochondrion] | several | - | ND | -
TCM0216: dATP and ATP transport | ATP [mitochondrion] + dATP [cytosol] → ATP [cytosol] + dATP [mitochondrion] | several | - | ND | -
TCM0210: Octanoyl-CoA (n-C8:0CoA) transport | Octanoyl-CoA (n-C8:0CoA) [cytosol] → Octanoyl-CoA (n-C8:0CoA) [mitochondrion] | several | - | ND | -
TCM0195: CDP diacylglycerol  transport | CDP diacylglycerol [cytosol] ⇌ CDP diacylglycerol [mitochondrion] | several | - | ND | -
TCM0192: beta-Alanine transport | beta-Alanine [cytosol] ⇌ beta-Alanine [mitochondrion] | several | - | ND | -
TCE0360: octadecanoate (n-C18:0) transport | octadecanoate (n-C18:0) [extracellular space] ⇌ octadecanoate (n-C18:0) [cytosol] | several | - | ND | -
TCE0440: Urea transport | Urea [extracellular space] ⇌ Urea [cytosol] | several | - | ND | -
TCE0441: Deoxyinosine transport | Deoxyinosine [extracellular space] ⇌ Deoxyinosine [cytosol] | several | - | ND | -
TCE0648: D-Fructose transport | D-Fructose [extracellular space] ⇌ D-Fructose [cytosol] | several | - | ND | -
TCE0447: Androsterone transport | Androsterone [extracellular space] ⇌ Androsterone [cytosol] | several | - | ND | -
TCE0382: L-Isoleucine transport | L-Isoleucine [extracellular space] ⇌ L-Isoleucine [cytosol] | several | - | ND | -
TCM0132: L-Isoleucine transport | L-Isoleucine [cytosol] ⇌ L-Isoleucine [mitochondrion] | several | - | ND | -
TCE0508: L-Valine transport | L-Valine [extracellular space] ⇌ L-Valine [cytosol] | several | - | ND | -
TCM0135: L-Valine transport | L-Valine [cytosol] ⇌ L-Valine [mitochondrion] | several | - | ND | -
TCE0504: Fe2+ transport | Fe2+ [extracellular space] → Fe2+ [cytosol] | several | - | ND | -
TCM0169: Fe2+ transport | Fe2+ [cytosol] → Fe2+ [mitochondrion] | several | - | ND | -
TCE0507: Hydrogen cyanide transport | Hydrogen cyanide [extracellular space] ⇌ Hydrogen cyanide [cytosol] | several | - | ND | -
TCM0059: Hydrogen cyanide transport | Hydrogen cyanide [cytosol] ⇌ Hydrogen cyanide [mitochondrion] | several | - | ND | -
TCE1164: L-Glutamate transport | L-Glutamate [extracellular space] ⇌ L-Glutamate [cytosol] | several | - | ND | -
TCM1284: L-Glutamate transport | L-Glutamate [cytosol] ⇌ L-Glutamate [mitochondrion] | several | - | ND | -
TCE1165: Xanthosine transport | Xanthosine [extracellular space] → Xanthosine [cytosol] | several | - | ND | -
TCE1168: Putrescine transport | Putrescine [extracellular space] → Putrescine [cytosol] | several | - | ND | -
TCE1169: (R)-Pantothenate transport | (R)-Pantothenate [extracellular space] ⇌ (R)-Pantothenate [cytosol] | several | - | ND | -
TCM0064: Formate transport | Formate [mitochondrion] ⇌ Formate [cytosol] | several | - | ND | -
TCE1202: Formate transport | Formate [extracellular space] ⇌ Formate [cytosol] | several | - | ND | -
TCM0062: Pyridoxal 5'-phosphate transport | Pyridoxal 5-phosphate [cytosol] ⇌ Pyridoxal 5-phosphate [mitochondrion] | several | - | ND | -
TCM0144: Aminoacetone transport | Aminoacetone [mitochondrion] → Aminoacetone [cytosol] | several | - | ND | -
TCM0143: dGTP and ATP transport | ATP [mitochondrion] + dGTP [cytosol] → ATP [cytosol] + dGTP [mitochondrion] | several | - | ND | -
TCM0069: 10-Formyltetrahydrofolate transport | 10-Formyltetrahydrofolate [cytosol] ⇌ 10-Formyltetrahydrofolate [mitochondrion] | several | - | ND | -
TCE0752: Glycine betaine and Sodium transport | 2 Sodium [extracellular space] + Glycine betaine [extracellular space] ⇌ 2 Sodium [cytosol] + Glycine betaine [cytosol] | several | - | ND | -
TCM0106: Glycine betaine transport | Glycine betaine [mitochondrion] ⇌ Glycine betaine [cytosol] | several | - | ND | -
TCE0757: Choline transport | Choline [extracellular space] ⇌ Choline [cytosol] | several | - | ND | -
TCM0196: Choline transport | Choline [cytosol] ⇌ Choline [mitochondrion] | several | - | ND | -
TCE0758: L-Phenylalanine transport | L-Phenylalanine [extracellular space] ⇌ L-Phenylalanine [cytosol] | several | - | ND | -
TCM1075: L-Phenylalanine transport | L-Phenylalanine [mitochondrion] ⇌ L-Phenylalanine [cytosol] | several | - | ND | -
TCE0619: Guanine transport | Guanine [extracellular space] ⇌ Guanine [cytosol] | several | - | ND | -
TCM1076: Guanine transport | Guanine [cytosol] ⇌ Guanine [mitochondrion] | several | - | ND | -
TCE0618: D-3-Amino-isobutanoate transport | D-3-Amino-isobutanoate [cytosol] → D-3-Amino-isobutanoate [extracellular space] | several | - | ND | -
TCE0591: Dehydroascorbate transport | Dehydroascorbate [extracellular space] ⇌ Dehydroascorbate [cytosol] | several | - | ND | -
TCE0597: Methanol transport | Methanol [extracellular space] ⇌ Methanol [cytosol] | several | - | ND | -
TCE0612: 5alpha-Dihydrotestosterone transport | 5alpha-Dihydrotestosterone [extracellular space] ⇌ 5alpha-Dihydrotestosterone [cytosol] | several | - | ND | -
TCE0615: 7-alpha,25-Dihydroxycholesterol transport | 7-alpha,25-Dihydroxycholesterol [cytosol] ⇌ 7-alpha,25-Dihydroxycholesterol [extracellular space] | several | - | ND | -
TCE0614: Sphinganine 1-phosphate transport | Sphinganine 1-phosphate [cytosol] ⇌ Sphinganine 1-phosphate [extracellular space] | several | - | ND | -
TCE1300: Ethanol transport | Ethanol [extracellular space] ⇌ Ethanol [cytosol] | several | - | ND | -
TCM1048: Ethanol transport | Ethanol [cytosol] ⇌ Ethanol [mitochondrion] | several | - | ND | -
TCE1301: O2 transport | O2 [extracellular space] ⇌ O2 [cytosol] | several | - | ND | -
TCE1302: Acetaldehyde transport | Acetaldehyde [extracellular space] ⇌ Acetaldehyde [cytosol] | several | - | ND | -
TCM0073: Acetaldehyde transport | Acetaldehyde [mitochondrion] ⇌ Acetaldehyde [cytosol] | several | - | ND | -
TCE1303: L-Proline transport | L-Proline [extracellular space] ⇌ L-Proline [cytosol] | several | - | ND | -
TCM1291: L-Proline transport | L-Proline [cytosol] ⇌ L-Proline [mitochondrion] | several | - | ND | -
TCE1304: L-Lactate transport | L-Lactate [extracellular space] ⇌ L-Lactate [cytosol] | several | - | ND | -
TCM0093: L-Lactate transport | L-Lactate [cytosol] ⇌ L-Lactate [mitochondrion] | several | - | ND | -
TCE1305: Xylitol transport | Xylitol [extracellular space] ⇌ Xylitol [cytosol] | several | - | ND | -
TCE1306: Glycine transport | Glycine [extracellular space] ⇌ Glycine [cytosol] | several | - | ND | -
TCM0145: Glycine transport | Glycine [cytosol] ⇌ Glycine [mitochondrion] | several | - | ND | -
TCE1307: L-Carnitine transport | L-Carnitine [extracellular space] ⇌ L-Carnitine [cytosol] | several | - | ND | -
TCE1308: Glycerol transport | Glycerol [cytosol] ⇌ Glycerol [extracellular space] | several | - | ND | -
TCM0090: Pyridoxamine 5'-phosphate transport | Pyridoxamine 5-phosphate [cytosol] ⇌ Pyridoxamine 5-phosphate [mitochondrion] | several | - | ND | -
TCM0096: dGTP and ADP transport | ADP [mitochondrion] + dGTP [cytosol] → ADP [cytosol] + dGTP [mitochondrion] | several | - | ND | -
TCM0095: Hydrogen peroxide transport | Hydrogen peroxide [cytosol] ⇌ Hydrogen peroxide [mitochondrion] | several | - | ND | -
TCE0687: Nicotinate transport | Nicotinate [extracellular space] → Nicotinate [cytosol] | several | - | ND | -
TCE0484: Ammonium transport | Ammonium [cytosol] ⇌ Ammonium [extracellular space] | several | - | ND | -
TCE0329: Hexadecanoate (n-C16:0) transport | Hexadecanoate (n-C16:0) [extracellular space] ⇌ Hexadecanoate (n-C16:0) [cytosol] | several | - | ND | -
TCE0482: Deoxycytidine transport | Deoxycytidine [extracellular space] ⇌ Deoxycytidine [cytosol] | several | - | ND | -
TCM1281: 7,8-Dihydrofolate transport | 7,8-Dihydrofolate [cytosol] ⇌ 7,8-Dihydrofolate [mitochondrion] | several | - | ND | -
TCE0433: Riboflavin transport | ATP [cytosol] + H2O [cytosol] + Riboflavin [extracellular space] → ADP [cytosol] + H+ [cytosol] + Phosphate [cytosol] + Riboflavin [cytosol] | several | - | ND | -
TCM1287: CO2 transport | CO2 [cytosol] ⇌ CO2 [mitochondrion] | several | - | ND | -
TCM1289: Hydroxymethylglutaryl-CoA transport | Hydroxymethylglutaryl-CoA [cytosol] ⇌ Hydroxymethylglutaryl-CoA [mitochondrion] | several | - | ND | -
TCE1122: L-Glutamine transport | L-Glutamine [extracellular space] ⇌ L-Glutamine [cytosol] | several | - | ND | -
TCM0141: L-Glutamine transport | L-Glutamine [cytosol] → L-Glutamine [mitochondrion] | several | - | ND | -
TCE1124: D-Sorbitol transport | D-Sorbitol [extracellular space] ⇌ D-Sorbitol [cytosol] | several | - | ND | -
TCE1127: Sulfate transport | Sulfate [extracellular space] → Sulfate [cytosol] | several | - | ND | -
TCE0430: Pyridoxine transport | Pyridoxine [extracellular space] ⇌ Pyridoxine [cytosol] | several | - | ND | -
TCM1283: L-Carnitine transport | L-Carnitine [mitochondrion] → L-Carnitine [cytosol] | several | - | ND | -
TCE0558: Cys-Gly transport | Cys-Gly [extracellular space] → Cys-Gly [cytosol] | several | - | ND | -
TCE0559: glycocholate transport | glycocholate [extracellular space] ⇌ glycocholate [cytosol] | several | - | ND | -
TCM1055: L-erythro-4-Hydroxyglutamate transport | L-erythro-4-Hydroxyglutamate [cytosol] ⇌ L-erythro-4-Hydroxyglutamate [mitochondrion] | several | - | ND | -
TCM1058: L-Methionine transport | L-Methionine [mitochondrion] ⇌ L-Methionine [cytosol] | several | - | ND | -
TCE0718: L-Methionine transport | L-Methionine [extracellular space] ⇌ L-Methionine [cytosol] | several | - | ND | -
TCM1059: 5-Phospho-alpha-D-ribose 1-diphosphate transport | 5-Phospho-alpha-D-ribose 1-diphosphate [cytosol] ⇌ 5-Phospho-alpha-D-ribose 1-diphosphate [mitochondrion] | several | - | ND | -
TCM1288: Glycerol 3-phosphate transport | Glycerol 3-phosphate [cytosol] → Glycerol 3-phosphate [mitochondrion] | several | - | ND | -
TCM0115: dUTP and ADP transport | ADP [mitochondrion] + dUTP [cytosol] → ADP [cytosol] + dUTP [mitochondrion] | several | - | ND | -
TCM0113: Glycerol transport | Glycerol [cytosol] ⇌ Glycerol [mitochondrion] | several | - | ND | -
TCM0111: ADP and ATP transport | ADP [cytosol] + ATP [mitochondrion] → ATP [cytosol] + ADP [mitochondrion] | several | - | ND | -
TCM0119: 3alpha,7alpha,12alpha-Trihydroxy-5beta-cholestane transport | 3alpha,7alpha,12alpha-Trihydroxy-5beta-cholestane [cytosol] ⇌ 3alpha,7alpha,12alpha-Trihydroxy-5beta-cholestane [mitochondrion] | several | - | ND | -
TCE0723: Retinoate transport | Retinoate [cytosol] ⇌ Retinoate [extracellular space] | several | - | ND | -
TCE0726: Urate transport | Urate [cytosol] → Urate [extracellular space] | several | - | ND | -
TCM1274: Ornithine transport | Ornithine [mitochondrion] ⇌ Ornithine [cytosol] | several | - | ND | -
TCE1197: Ornithine transport | Ornithine [extracellular space] ⇌ Ornithine [cytosol] | several | - | ND | -
TCM1275: O2 transport | O2 [cytosol] ⇌ O2 [mitochondrion] | several | - | ND | -
TCM1276: H2O transport | H2O [cytosol] ⇌ H2O [mitochondrion] | several | - | ND | -
TCM1278: O-Acetylcarnitine transport | O-Acetylcarnitine [cytosol] → O-Acetylcarnitine [mitochondrion] | several | - | ND | -
TCE0368: D-Glucosamine transport | D-Glucosamine [extracellular space] ⇌ D-Glucosamine [cytosol] | several | - | ND | -
TCE0603: 3',5'-Cyclic GMP transport | ATP [cytosol] + H2O [cytosol] + 3,5-Cyclic GMP [cytosol] → ADP [cytosol] + H+ [cytosol] + Phosphate [cytosol] + 3,5-Cyclic GMP [extracellular space] | several | - | ND | -
TCM1080: FMN and Flavin adenine dinucleotide oxidized transport | FAD [cytosol] + FMN [mitochondrion] → FAD [mitochondrion] + FMN [cytosol] | several | - | ND | -
TCE0474: Prostaglandin E2 transport | Prostaglandin E2 [extracellular space] ⇌ Prostaglandin E2 [cytosol] | several | - | ND | -
TCE0379: Hydrogen peroxide transport | Hydrogen peroxide [extracellular space] ⇌ Hydrogen peroxide [cytosol] | several | - | ND | -
TCE0376: linoleic acid (all cis C18:2) n-6 transport | linoleic acid (all cis C18:2) n-6 [extracellular space] ⇌ linoleic acid (all cis C18:2) n-6 [cytosol] | several | - | ND | -
TCE0374: Retinol transport | all-trans-retinol [extracellular space] → all-trans-retinol [cytosol] | several | - | ND | -
TCE0370: 3-mercaptolactate-cysteine disulfide transport | 3-mercaptolactate-cysteine disulfide [cytosol] → 3-mercaptolactate-cysteine disulfide [extracellular space] | several | - | ND | -
TCE0518: Thymine transport | Thymine [extracellular space] ⇌ Thymine [cytosol] | several | - | ND | -
TCE0513: Phosphatidylethanolamine (bacteria) transport | ATP [cytosol] + H2O [cytosol] + Phosphatidylethanolamine (bacteria) [extracellular space] → ADP [cytosol] + H+ [cytosol] + Phosphate [cytosol] + Phosphatidylethanolamine (bacteria) [cytosol] | several | - | ND | -
TCM0078: Phosphatidylethanolamine (bacteria) transport | Phosphatidylethanolamine (bacteria) [cytosol] ⇌ Phosphatidylethanolamine (bacteria) [mitochondrion] | several | - | ND | -
TCE2000: Phosphatidylethanolamine transport | ATP [cytosol] + H2O [cytosol] + Phosphatidylethanolamine [extracellular space] → ADP [cytosol] + H+ [cytosol] + Phosphate [cytosol] + Phosphatidylethanolamine [cytosol] | several | - | ND | -
TCM2004: Phosphatidylethanolamine transport | Phosphatidylethanolamine [cytosol] ⇌ Phosphatidylethanolamine [mitochondrion] | several | - | ND | -
TCE0514: Uracil transport | Uracil [extracellular space] ⇌ Uracil [cytosol] | several | - | ND | -
TCE1150: Peptide transport | Peptide [extracellular space] → Peptide [cytosol] | several | - | ND | -
TCE2001: Random peptide (special aminoacid carrier) transport | Random peptide (special aminoacid carrier) [extracellular space] → Random peptide (special aminoacid carrier) [cytosol] | several | - | ND | -
TCE1154: Citrate transport | Citrate [extracellular space] ⇌ Citrate [cytosol] | several | - | ND | -
TCE1157: dTTP transport | dTTP [extracellular space] ⇌ dTTP [cytosol] | several | - | ND | -
TCM0092: dTTP and ADP transport | ADP [mitochondrion] + dTTP [cytosol] → ADP [cytosol] + dTTP [mitochondrion] | several | - | ND | -
TCM0116: dTTP and dGDP transport | dTTP [cytosol] + dGDP [mitochondrion] → dGDP [cytosol] + dTTP [mitochondrion] | several | - | ND | -
TCM0066: dGDP and dADP transport | dGDP [cytosol] + dADP [mitochondrion] → dADP [cytosol] + dGDP [mitochondrion] | several | - | ND | -
TCM0215: dADP and ADP transport | ADP [mitochondrion] + dADP [cytosol] → ADP [cytosol] + dADP [mitochondrion] | several | - | ND | -
TCM0198: dADP and dCTP transport | dCTP [cytosol] + dADP [mitochondrion] → dADP [cytosol] + dCTP [mitochondrion] | several | - | ND | -
TCM0081: dTDP and dADP transport | dADP [cytosol] + dTDP [mitochondrion] → dTDP [cytosol] + dADP [mitochondrion] | several | - | ND | -
TCM0097: dUTP and dADP transport | dUTP [cytosol] + dADP [mitochondrion] → dADP [cytosol] + dUTP [mitochondrion] | several | - | ND | -
TCM0222: dADP and dCDP transport | dADP [cytosol] + dCDP [mitochondrion] → dCDP [cytosol] + dADP [mitochondrion] | several | - | ND | -
TCM0206: dTDP and dADP transport | dTDP [cytosol] + dADP [mitochondrion] → dADP [cytosol] + dTDP [mitochondrion] | several | - | ND | -
TCM0171: dGDP and dADP transport | dADP [cytosol] + dGDP [mitochondrion] → dGDP [cytosol] + dADP [mitochondrion] | several | - | ND | -
TCM0204: dGTP and dADP transport | dGTP [cytosol] + dADP [mitochondrion] → dADP [cytosol] + dGTP [mitochondrion] | several | - | ND | -
TCM0079: dADP and ATP transport | ATP [mitochondrion] + dADP [cytosol] → ATP [cytosol] + dADP [mitochondrion] | several | - | ND | -
TCM0121: dADP and dCDP transport | dCDP [cytosol] + dADP [mitochondrion] → dADP [cytosol] + dCDP [mitochondrion] | several | - | ND | -
TCM0101: dUDP and dADP transport | dADP [cytosol] + dUDP [mitochondrion] → dUDP [cytosol] + dADP [mitochondrion] | several | - | ND | -
TCM0167: dTTP and dADP transport | dTTP [cytosol] + dADP [mitochondrion] → dADP [cytosol] + dTTP [mitochondrion] | several | - | ND | -
TCM0130: dADP and dATP transport | dATP [cytosol] + dADP [mitochondrion] → dADP [cytosol] + dATP [mitochondrion] | several | - | ND | -
TCM0175: dUDP and dADP transport | dUDP [cytosol] + dADP [mitochondrion] → dADP [cytosol] + dUDP [mitochondrion] | several | - | ND | -
TCM0199: dUDP and dATP transport | dATP [cytosol] + dUDP [mitochondrion] → dUDP [cytosol] + dATP [mitochondrion] | several | - | ND | -
TCM0156: dTDP and dUDP transport | dUDP [cytosol] + dTDP [mitochondrion] → dTDP [cytosol] + dUDP [mitochondrion] | several | - | ND | -
TCM0148: dTDP and ATP transport | ATP [mitochondrion] + dTDP [cytosol] → ATP [cytosol] + dTDP [mitochondrion] | several | - | ND | -
TCM0219: dTDP and dATP transport | dATP [cytosol] + dTDP [mitochondrion] → dTDP [cytosol] + dATP [mitochondrion] | several | - | ND | -
TCM0208: dTDP and dUDP transport | dTDP [cytosol] + dUDP [mitochondrion] → dUDP [cytosol] + dTDP [mitochondrion] | several | - | ND | -
TCM0128: dTDP and dCDP transport | dCDP [cytosol] + dTDP [mitochondrion] → dTDP [cytosol] + dCDP [mitochondrion] | several | - | ND | -